A KEGG organism pathway
Organism: Diaphorina citri (Asian citrus psyllid) (Eukaryotes > Animals > Insects > other Insecta) (part 1 of 2)
Projected from a reference pathway through KEGG orthologs, so not all of it need apply to this organism.

[Reaction sequence 1 (genes listed for only part of it)]
1) D-Ribulose 1,5-bisphosphate <=> 2-Phosphoglycolate + 3-Phospho-D-glycerate. Reaction R03140. No gene is listed for this step.
2) 2-Phosphoglycolate <=> Glycolate. 2-Phosphoglycolate + H2O <=> Glycolate + Orthophosphate (R01334, EC 3.1.3.18). Catalysed by phosphoglycolate phosphatase: 103506152.
3) Glycolate + Oxygen <=> Glyoxylate + Hydrogen peroxide (R00475, EC 1.1.3.15). Catalysed by (S)-2-hydroxy-acid oxidase: 103511134, 103514444.
4) Hydrogen peroxide <=> Oxygen. 2 Hydrogen peroxide <=> Oxygen + 2 H2O (R00009, EC 1.11.1.6). Catalysed by catalase: 103512636, 103520653.
5) From the product of step 3: Glyoxylate + L-Glutamate <=> 2-Oxoglutarate + Glycine. Glycine + 2-Oxoglutarate <=> Glyoxylate + L-Glutamate (R00372, EC 2.6.1.44). Catalysed by alanine-glyoxylate transaminase / (R)-3-amino-2-methylpropionate-pyruvate transaminase: 103510603.
* Alternative to step 5: Glyoxylate => Glycine. L-Alanine + Glyoxylate <=> Pyruvate + Glycine (R00369, EC 2.6.1.44). Catalysed by alanine-glyoxylate transaminase / (R)-3-amino-2-methylpropionate-pyruvate transaminase: 103510603.
6) Glycine <=> L-Serine. 5,10-Methylenetetrahydrofolate + Glycine + H2O <=> Tetrahydrofolate + L-Serine (R00945, EC 2.1.2.1). Catalysed by glycine hydroxymethyltransferase: Shmt (103508737).
7) L-Serine + Glyoxylate <=> Hydroxypyruvate + Glycine. Reaction R00588. No gene is listed for this step.
8) Hydroxypyruvate <=> D-Glycerate. D-Glycerate + NAD+ <=> Hydroxypyruvate + NADH + H+ (R01388, EC 1.1.1.81). Catalysed by glyoxylate/hydroxypyruvate reductase: 103506693, 108251832. Alternatively: D-Glycerate + NADP+ <=> Hydroxypyruvate + NADPH + H+ (R01392, EC 1.1.1.79, 1.1.1.81). Catalysed by glyoxylate/hydroxypyruvate reductase: 103506693, 108251832.
9) D-Glycerate <=> 3-Phospho-D-glycerate. Reaction R01514. No gene is listed for this step.
10) From the product of step 7: Glycine <=> Ammonia. Glycine + Tetrahydrofolate + NAD+ <=> 5,10-Methylenetetrahydrofolate + Ammonia + CO2 + NADH + H+ (R01221, EC 1.4.1.27). Catalysed by glycine cleavage system P protein (glycine dehydrogenase): 103521114; dihydrolipoyl dehydrogenase: 103519443, 103525038; glycine cleavage system T protein (aminomethyltransferase): 103505071; glycine cleavage system H protein: ppl (103504923).

[Reaction sequence 2 (genes listed for only part of it)]
1) L-Glutamate <=> L-Glutamyl-tRNA(Glu). tRNA(Glu) + L-Glutamate + ATP <=> L-Glutamyl-tRNA(Glu) + Diphosphate + AMP (R05578, EC 6.1.1.17). Catalysed by glutamyl-tRNA synthetase: GluRS-m (103513458), 108253007; bifunctional glutamyl/prolyl-tRNA synthetase: GluProRS (103524260).
2) L-Glutamyl-tRNA(Glu) <=> (S)-4-Amino-5-oxopentanoate. Reaction R04109. No gene is listed for this step.
3) (S)-4-Amino-5-oxopentanoate <=> 5-Aminolevulinate. Reaction R02272. No gene is listed for this step.
4) 5-Aminolevulinate <=> Porphobilinogen. 2 5-Aminolevulinate <=> Porphobilinogen + 2 H2O (R00036, EC 4.2.1.24). Catalysed by porphobilinogen synthase: 103513891.
5) Porphobilinogen <=> Hydroxymethylbilane. Reaction R00084. No gene is listed for this step.
6) Hydroxymethylbilane <=> Uroporphyrinogen III. Hydroxymethylbilane <=> Uroporphyrinogen III + H2O (R03165, EC 4.2.1.75). Catalysed by uroporphyrinogen-III synthase: 103512916, 103512923.
7) Uroporphyrinogen III <=> Coproporphyrinogen III. Uroporphyrinogen III <=> Coproporphyrinogen III + 4 CO2 (R03197, EC 4.1.1.37). Catalysed by uroporphyrinogen decarboxylase: 103513590, 103519932.
8) Coproporphyrinogen III <=> Protoporphyrinogen IX. Reaction R03220 or R06895. No gene is listed for this step.
9) Protoporphyrinogen IX <=> Protoporphyrin. Protoporphyrinogen IX + 3 Oxygen <=> Protoporphyrin + 3 Hydrogen peroxide (R03222, EC 1.3.3.4). Catalysed by protoporphyrinogen/coproporphyrinogen III oxidase: 103514350, 103514359, 103514361, 103524025.
10) Protoporphyrin <=> Heme. Protoporphyrin + Fe2+ <=> Heme + 2 H+ (R00310, EC 4.98.1.1). Catalysed by protoporphyrin/coproporphyrin ferrochelatase: 103520960.

[Reaction sequence 3 (genes listed for only part of it)]
1) Acetyl-CoA <=> Acetoacetyl-CoA. 2 Acetyl-CoA <=> CoA + Acetoacetyl-CoA (R00238, EC 2.3.1.16, 2.3.1.9). Catalysed by acetyl-CoA C-acetyltransferase: 103515464, 103515471, 103519884, Acat1 (108252649); acetyl-CoA acyltransferase 2: yip2 (103514425); acetyl-CoA acyltransferase: Mtpbeta (103511957).
2) Acetoacetyl-CoA + Acetyl-CoA <=> (S)-3-Hydroxy-3-methylglutaryl-CoA. (S)-3-Hydroxy-3-methylglutaryl-CoA + CoA <=> Acetyl-CoA + H2O + Acetoacetyl-CoA (R01978, EC 2.3.3.10). Catalysed by hydroxymethylglutaryl-CoA synthase: 103507698, 103519576.
3) (S)-3-Hydroxy-3-methylglutaryl-CoA <=> (R)-Mevalonate. (R)-Mevalonate + CoA + 2 NADP+ <=> (S)-3-Hydroxy-3-methylglutaryl-CoA + 2 NADPH + 2 H+ (R02082, EC 1.1.1.34). Catalysed by hydroxymethylglutaryl-CoA reductase (NADPH): Hmgcr (103516433).
4) (R)-Mevalonate <=> (R)-5-Phosphomevalonate. ATP + (R)-Mevalonate <=> ADP + (R)-5-Phosphomevalonate (R02245, EC 2.7.1.36). Catalysed by mevalonate kinase: 103518939.
5) (R)-5-Phosphomevalonate <=> (R)-5-Diphosphomevalonate. ATP + (R)-5-Phosphomevalonate <=> ADP + (R)-5-Diphosphomevalonate (R03245, EC 2.7.4.2). Catalysed by phosphomevalonate kinase: 103510739.
6) (R)-5-Diphosphomevalonate <=> Isopentenyl diphosphate. ATP + (R)-5-Diphosphomevalonate <=> ADP + Orthophosphate + Isopentenyl diphosphate + CO2 (R01121, EC 4.1.1.33). Catalysed by diphosphomevalonate decarboxylase: Mvd (103506267).
7) Isopentenyl diphosphate <=> Dimethylallyl diphosphate. Reaction R01123. No gene is listed for this step.

[Reaction sequence 4 (genes listed for only part of it)]
1) Acetyl-CoA + Oxaloacetate <=> Citrate. Citrate + CoA <=> Acetyl-CoA + H2O + Oxaloacetate (R00351, EC 2.3.3.1). Catalysed by citrate synthase: 103505689, 103505691.
2) Citrate <=> cis-Aconitate. Citrate <=> cis-Aconitate + H2O (R01325, EC 4.2.1.3). Catalysed by aconitate hydratase: 103510188, 103518076, 103519664, 108253550.
3) cis-Aconitate <=> Isocitrate. Isocitrate <=> cis-Aconitate + H2O (R01900, EC 4.2.1.3). Catalysed by aconitate hydratase: 103510188, 103518076, 103519664, 108253550.
4) Isocitrate <=> Glyoxylate. Reaction R00479. No gene is listed for this step.
5) Acetyl-CoA + Glyoxylate => (S)-Malate. Reaction R00472 or R00473 then R10612. No gene is listed for this step.
6) (S)-Malate <=> Oxaloacetate. (S)-Malate + NAD+ <=> Oxaloacetate + NADH + H+ (R00342, EC 1.1.1.37). Catalysed by malate dehydrogenase: 103519440; malate dehydrogenase: 103506933, 113467487; malate dehydrogenase: 103509286.

[Reaction sequence 5]
1) Dimethylallyl diphosphate + Isopentenyl diphosphate <=> Geranyl diphosphate. Dimethylallyl diphosphate + Isopentenyl diphosphate <=> Diphosphate + Geranyl diphosphate (R01658, EC 2.5.1.1). Catalysed by farnesyl diphosphate synthase: 103505835, Fpps (103509305); geranylgeranyl diphosphate synthase, type III: qm (103524522).
2) Geranyl diphosphate + Isopentenyl diphosphate <=> trans,trans-Farnesyl diphosphate. Geranyl diphosphate + Isopentenyl diphosphate <=> Diphosphate + trans,trans-Farnesyl diphosphate (R02003, EC 2.5.1.10). Catalysed by farnesyl diphosphate synthase: 103505835, Fpps; geranylgeranyl diphosphate synthase, type III: qm.
3) trans,trans-Farnesyl diphosphate + Isopentenyl diphosphate <=> Geranylgeranyl diphosphate. trans,trans-Farnesyl diphosphate + Isopentenyl diphosphate <=> Diphosphate + Geranylgeranyl diphosphate (R02061, EC 2.5.1.29). Catalysed by geranylgeranyl diphosphate synthase, type III: qm.

[Reaction sequence 6 (genes listed for only part of it)]
1) Lycopene <=> gamma-Carotene (R05341, EC 5.5.1.19). Catalysed by lycopene beta-cyclase: 113471692.
2) gamma-Carotene <=> beta-Carotene (R03824, EC 5.5.1.19). Catalysed by lycopene beta-cyclase: 113471692.
3) beta-Carotene <=> beta-Cryptoxanthin. Reaction R07558. No gene is listed for this step.
4) beta-Cryptoxanthin <=> Zeaxanthin. Reaction R07559. No gene is listed for this step.

[Further reactions]
* 24-Ethylidenelophenol <=> 4alpha-Carboxy-stigmasta-7,24(24(1))-dien-3beta-ol. 24-Ethylidenelophenol + 6 Ferrocytochrome b5 + 3 Oxygen + 6 H+ <=> 4alpha-Carboxy-stigmasta-7,24(24(1))-dien-3beta-ol + 6 Ferricytochrome b5 + 4 H2O (R12379, EC 1.14.18.11). Catalysed by plant 4alpha-monomethylsterol monooxygenase: 103512287, 103512289.
* Isofucosterol <=> beta-Sitosterol. Isofucosterol + NADPH + H+ <=> beta-Sitosterol + NADP+ (R07488, EC 1.3.1.-). Catalysed by Delta24-sterol reductase: 103518884.
* 24-Methylenelophenol <=> 3beta-Hydroxyergosta-7,24(24(1))-dien-4alpha-carboxylate. 24-Methylenelophenol + 6 Ferrocytochrome b5 + 3 Oxygen + 6 H+ <=> 3beta-Hydroxyergosta-7,24(24(1))-dien-4alpha-carboxylate + 6 Ferricytochrome b5 + 4 H2O (R12378, EC 1.14.18.11). Catalysed by plant 4alpha-monomethylsterol monooxygenase: 103512287, 103512289.
* 24-Methylenecholesterol <=> Campesterol. 24-Methylenecholesterol + NADPH + H+ <=> Campesterol + NADP+ (R07493, EC 1.3.1.-). Catalysed by Delta24-sterol reductase: 103518884.
* OPC8-CoA <=> trans-2-Enoyl-OPC8-CoA. OPC8-CoA + FAD <=> trans-2-Enoyl-OPC8-CoA + FADH2 (R07888, EC 1.3.3.6). Catalysed by acyl-CoA oxidase: 103508993, 103516798, 113471262.
* OPC6-CoA <=> trans-2-Enoyl-OPC6-CoA. OPC6-CoA + FAD <=> trans-2-Enoyl-OPC6-CoA + FADH2 (R07892, EC 1.3.3.6). Catalysed by acyl-CoA oxidase: 103508993, 103516798, 113471262.
* OPC4-CoA <=> trans-2-Enoyl-OPC4-CoA. OPC4-CoA + FAD <=> trans-2-Enoyl-OPC4-CoA + FADH2 (R07896, EC 1.3.3.6). Catalysed by acyl-CoA oxidase: 103508993, 103516798, 113471262.
* Geranylgeranyl diphosphate <=> Prephytoene diphosphate. 2 Geranylgeranyl diphosphate <=> Diphosphate + Prephytoene diphosphate (R02065, EC 2.5.1.32). Catalysed by 15-cis-phytoene synthase: 103519589.
* Prephytoene diphosphate <=> 15-cis-Phytoene. Prephytoene diphosphate <=> Diphosphate + 15-cis-Phytoene (R04218, EC 2.5.1.32). Catalysed by 15-cis-phytoene synthase: 103519589.
* Riboflavin <=> FMN. ATP + Riboflavin <=> ADP + FMN (R00549, EC 2.7.1.26). Catalysed by riboflavin kinase: Rfk (103507858).
* FMN <=> FAD. ATP + FMN <=> Diphosphate + FAD (R00161, EC 2.7.7.2). Catalysed by FAD synthetase: 103519467.
* 4-Hydroxybenzoate + all-trans-Polyprenyl diphosphate <=> 4-Hydroxy-3-polyprenylbenzoate. all-trans-Polyprenyl diphosphate + 4-Hydroxybenzoate <=> 4-Hydroxy-3-polyprenylbenzoate + Diphosphate (R05000, EC 2.5.1.39). Catalysed by 4-hydroxybenzoate polyprenyltransferase: Coq2 (103512307).
* 2-Methoxy-6-all-trans-polyprenyl-1,4-benzoquinol <=> 5-Methoxy-2-methyl-3-(all-trans-polyprenyl)benzene-1,4-diol. S-Adenosyl-L-methionine + 2-Methoxy-6-all-trans-polyprenyl-1,4-benzoquinol <=> S-Adenosyl-L-homocysteine + 5-Methoxy-2-methyl-3-(all-trans-polyprenyl)benzene-1,4-diol (R09737, EC 2.1.1.201). Catalysed by 2-methoxy-6-polyprenyl-1,4-benzoquinol methylase: 103507768, 103521907.
* D-Fructose 6-phosphate <=> D-Mannose 6-phosphate. D-Mannose 6-phosphate <=> D-Fructose 6-phosphate (R00772, EC 5.3.1.8). Catalysed by mannose-6-phosphate isomerase: Mpi (103509837).
* D-Mannose 6-phosphate <=> D-Mannose 1-phosphate (R01818, EC 5.4.2.8). Catalysed by phosphomannomutase: Pmm2 (103511416).
* D-Mannose 1-phosphate <=> GDP-mannose. GTP + D-Mannose 1-phosphate <=> Diphosphate + GDP-mannose (R00885, EC 2.7.7.13). Catalysed by mannose-1-phosphate guanylyltransferase: Gmppb (103509018), Gmppa (103517305).
* Glycine <=> 5-Aminolevulinate. Succinyl-CoA + Glycine <=> 5-Aminolevulinate + CoA + CO2 (R00830, EC 2.3.1.37). Catalysed by 5-aminolevulinate synthase: Alas (103515857).
* L-Methionine <=> S-Adenosyl-L-methionine. Orthophosphate + Diphosphate + S-Adenosyl-L-methionine <=> ATP + L-Methionine + H2O (R00177, EC 2.5.1.6). Catalysed by S-adenosylmethionine synthetase: Sam-S (103513245).
* L-Tryptophan <=> Tryptamine. L-Tryptophan <=> Tryptamine + CO2 (R00685, EC 4.1.1.105, 4.1.1.28). Catalysed by aromatic-L-amino-acid/L-tryptophan decarboxylase: 103510318, 103520978, 103521832, 113469315.
* Amylose <=> Starch (R02110, EC 2.4.1.18). Catalysed by 1,4-alpha-glucan branching enzyme: 103515983, 103515984.
* N-(L-Arginino)succinate <=> L-Arginine. N-(L-Arginino)succinate <=> Fumarate + L-Arginine (R01086, EC 4.3.2.1). Catalysed by argininosuccinate lyase: 103505009, 103517607, 103524033.
* L-Aspartate <=> beta-Alanine. L-Aspartate <=> beta-Alanine + CO2 (R00489, EC 4.1.1.11, 4.1.1.15). Catalysed by glutamate decarboxylase: Gad1 (103517870); sulfinoalanine decarboxylase / aspartate 1-decarboxylase: 103508957, black (103510498).
* delta-Carotene <=> alpha-Carotene (R06962, EC 5.5.1.19). Catalysed by lycopene beta-cyclase: 113471692.
* Phenylpyruvate <=> L-Phenylalanine. L-Phenylalanine + 2-Oxoglutarate <=> Phenylpyruvate + L-Glutamate (R00694, EC 2.6.1.1). Catalysed by aspartate aminotransferase, cytoplasmic: 103512360; aspartate aminotransferase, mitochondrial: Got2 (103520387), 103524202.
* 24-Methylenecholesterol <=> 24-epi-Campesterol. 24-Methylenecholesterol + NADPH + H+ <=> 24-epi-Campesterol + NADP+ (R11096, EC 1.3.1.-). Catalysed by Delta24-sterol reductase: 103518884.
* trans,trans-Farnesyl diphosphate <=> ditrans,polycis-Polyprenyl diphosphate. trans,trans-Farnesyl diphosphate + n Isopentenyl diphosphate <=> ditrans,polycis-Polyprenyl diphosphate + n Diphosphate (R05556, EC 2.5.1.87). Catalysed by ditrans,polycis-polyprenyl diphosphate synthase: Dhdds (103513917); dehydrodolichyl diphosphate syntase complex subunit NUS1: 103507614.
* trans,trans-Farnesyl diphosphate <=> all-trans-Decaprenyl diphosphate. trans,trans-Farnesyl diphosphate + 7 Isopentenyl diphosphate <=> all-trans-Decaprenyl diphosphate + 7 Diphosphate (R09249, EC 2.5.1.91). Catalysed by decaprenyl-diphosphate synthase subunit 2: Pdss2 (103509567).
* trans,trans-Farnesyl diphosphate <=> S-Farnesyl protein. trans,trans-Farnesyl diphosphate + Protein-cysteine <=> S-Farnesyl protein + Diphosphate (R09844, EC 2.5.1.58). Catalysed by protein farnesyltransferase subunit beta: Fntb (103511525); protein farnesyltransferase/geranylgeranyltransferase type-1 subunit alpha: Fnta (103517803).
* S-Farnesyl protein <=> Protein C-terminal S-farnesyl-L-cysteine. S-Farnesyl protein + H2O <=> Protein C-terminal S-farnesyl-L-cysteine + Peptide (R09845, EC 3.4.24.84). Catalysed by STE24 endopeptidase: 103505974, 103510993, 103511502; intramembrane prenyl-peptidase: Sras (103519699).
* Farnesylcysteine <=> 2-trans,6-trans-Farnesal. Farnesylcysteine + Oxygen + H2O <=> 2-trans,6-trans-Farnesal + L-Cysteine + Hydrogen peroxide (R09562, EC 1.8.3.5, 1.8.3.6). Catalysed by prenylcysteine oxidase / farnesylcysteine lyase: 103506991.
* Zymosterol <=> 5alpha-Cholest-8-en-3beta-ol. Zymosterol + NADPH + H+ <=> 5alpha-Cholest-8-en-3beta-ol + NADP+ (R07498, EC 1.3.1.72). Catalysed by Delta24-sterol reductase: 103518884.
* Acetyl-CoA + Oxaloacetate <=> Citrate. ATP + Citrate + CoA <=> ADP + Orthophosphate + Acetyl-CoA + Oxaloacetate (R00352, EC 2.3.3.8). Catalysed by ATP citrate (pro-S)-lyase: ATPCL (103505301).
* Acetyl-CoA <=> Malonyl-CoA. ATP + Acetyl-CoA + HCO3- <=> ADP + Orthophosphate + Malonyl-CoA (R00742, EC 6.4.1.2). Catalysed by acetyl-CoA carboxylase / biotin carboxylase 1: 103507248.
* Acetaldehyde <=> Acetate. Acetaldehyde + NAD+ + H2O <=> Acetate + NADH + H+ (R00710, EC 1.2.1.3). Catalysed by aldehyde dehydrogenase (NAD+): Aldh (103513271), 103514281; aldehyde dehydrogenase family 7 member A1: Aldh7A1 (103507305).
* Propanoyl-CoA + Acetyl-CoA <=> 2-Methylacetoacetyl-CoA. Propanoyl-CoA + Acetyl-CoA <=> CoA + 2-Methylacetoacetyl-CoA (R00927, EC 2.3.1.16). Catalysed by acetyl-CoA acyltransferase 2: yip2; acetyl-CoA acyltransferase: Mtpbeta.
* Acetaldehyde <=> Acetate. Acetaldehyde + NADP+ + H2O <=> Acetate + NADPH + H+ (R00711, EC 1.2.1.5). Catalysed by aldehyde dehydrogenase (NAD(P)+): Aldh-III (103519868).
* Very-long-chain acyl-CoA + Malonyl-CoA <=> Very-long-chain 3-oxoacyl-CoA. Very-long-chain acyl-CoA + Malonyl-CoA <=> Very-long-chain 3-oxoacyl-CoA + CO2 + CoA (R10825, EC 2.3.1.199). Catalysed by elongation of very long chain fatty acids protein 6: Baldspot (103513505); elongation of very long chain fatty acids protein 4: 103518797; elongation of very long chain fatty acids protein 7: 103506175, 103509836.
* 4-Hydroxybenzoate + all-trans-Nonaprenyl diphosphate <=> 3-Nonaprenyl-4-hydroxybenzoate. all-trans-Nonaprenyl diphosphate + 4-Hydroxybenzoate <=> Diphosphate + 3-Nonaprenyl-4-hydroxybenzoate (R07273, EC 2.5.1.39). Catalysed by 4-hydroxybenzoate polyprenyltransferase: Coq2.
* L-Aspartate <=> Oxaloacetate. L-Aspartate + 2-Oxoglutarate <=> Oxaloacetate + L-Glutamate (R00355, EC 2.6.1.1). Catalysed by aspartate aminotransferase, cytoplasmic: 103512360; aspartate aminotransferase, mitochondrial: Got2, 103524202.
* Pyruvate <=> Phosphoenolpyruvate. ATP + Pyruvate <=> ADP + Phosphoenolpyruvate (R00200, EC 2.7.1.40). Catalysed by pyruvate kinase: 103512225, 103517401, 103517402.
* Pyruvate <=> Acetyl-CoA. Pyruvate + CoA + NAD+ <=> Acetyl-CoA + CO2 + NADH + H+ (R00209, EC 1.2.1.104). Catalysed by pyruvate dehydrogenase E1 component subunit alpha: 103511856, 103522423, 103522435; pyruvate dehydrogenase E1 component subunit beta: 103507242; dihydrolipoyl dehydrogenase: 103519443, 103525038; pyruvate dehydrogenase E2 component (dihydrolipoyllysine-residue acetyltransferase): 103512808, 108251815.
* Oxaloacetate <=> Phosphoenolpyruvate. GTP + Oxaloacetate <=> GDP + Phosphoenolpyruvate + CO2 (R00431, EC 4.1.1.32). Catalysed by phosphoenolpyruvate carboxykinase (GTP): 103509504, 103518761, 103518763.
* Oxaloacetate <=> Phosphoenolpyruvate. ITP + Oxaloacetate <=> IDP + Phosphoenolpyruvate + CO2 (R00726, EC 4.1.1.32). Catalysed by phosphoenolpyruvate carboxykinase (GTP): 103509504, 103518761, 103518763.
* 3,4-Dihydroxy-L-phenylalanine <=> Dopamine. 3,4-Dihydroxy-L-phenylalanine <=> Dopamine + CO2 (R02080, EC 4.1.1.28). Catalysed by aromatic-L-amino-acid/L-tryptophan decarboxylase: 103510318, 103520978, 103521832, 113469315.
* L-Tyrosine <=> 3-(4-Hydroxyphenyl)pyruvate. L-Tyrosine + 2-Oxoglutarate <=> 3-(4-Hydroxyphenyl)pyruvate + L-Glutamate (R00734, EC 2.6.1.1). Catalysed by aspartate aminotransferase, cytoplasmic: 103512360; aspartate aminotransferase, mitochondrial: Got2, 103524202.
* L-Tyrosine <=> Tyramine. L-Tyrosine <=> Tyramine + CO2 (R00736, EC 4.1.1.28). Catalysed by aromatic-L-amino-acid/L-tryptophan decarboxylase: 103510318, 103520978, 103521832, 113469315.
* L-Tyrosine <=> 3,4-Dihydroxy-L-phenylalanine. L-Tyrosine + Tetrahydrobiopterin + Oxygen <=> 3,4-Dihydroxy-L-phenylalanine + 4a-Hydroxytetrahydrobiopterin (R07212, EC 1.14.16.2). Catalysed by tyrosine 3-monooxygenase: ple (103505706), 103521760.
* all-trans-Neurosporene <=> beta-Zeacarotene (R04801, EC 5.5.1.19). Catalysed by lycopene beta-cyclase: 113471692.
* Dimethylallyl diphosphate <=> tRNA containing 6-isopentenyladenosine. Dimethylallyl diphosphate + tRNA adenine <=> Diphosphate + tRNA containing 6-isopentenyladenosine (R01122, EC 2.5.1.75). Catalysed by tRNA dimethylallyltransferase: 103519347, 103519709, 103520143.
* Menaquinone <=> 2,3-Epoxymenaquinone. 2,3-Epoxymenaquinone + Dithiothreitol <=> Menaquinone + Oxidized dithiothreitol + H2O (R09992, EC 1.17.4.4). Catalysed by vitamin-K-epoxide reductase (warfarin-sensitive): 103511493, 103511494.
* Phylloquinone <=> Vitamin K1 epoxide. Phylloquinone + Oxidized dithiothreitol + H2O <=> Vitamin K1 epoxide + Dithiothreitol (R03511, EC 1.17.4.4). Catalysed by vitamin-K-epoxide reductase (warfarin-sensitive): 103511493, 103511494.
* L-Histidine <=> Histamine. L-Histidine <=> Histamine + CO2 (R01167, EC 4.1.1.22). Catalysed by histidine decarboxylase: Hdc (103514557).
* L-Glutamate <=> 2-Oxoglutarate. 2 L-Glutamate + NAD+ <=> L-Glutamine + 2-Oxoglutarate + NADH + H+ (R00093, EC 1.4.1.14). Catalysed by glutamate synthase (NADH): 103524615.
* 2-Oxoglutarate <=> Succinyl-CoA. 2-Oxoglutarate + CoA + NAD+ <=> Succinyl-CoA + CO2 + NADH + H+ (R08549, EC 1.2.1.105). Catalysed by 2-oxoglutarate dehydrogenase E1 component: 103508860, Nc73EF (103513217), 103519442; dihydrolipoyl dehydrogenase: 103519443, 103525038; 2-oxoglutarate dehydrogenase E2 component (dihydrolipoamide succinyltransferase): 103514126, 103518495, 103519437.
* L-Glutamate <=> L-Glutamyl 5-phosphate. ATP + L-Glutamate <=> ADP + L-Glutamyl 5-phosphate (R00239, EC 2.7.2.11). Catalysed by delta-1-pyrroline-5-carboxylate synthetase: 103511889.
* Uroporphyrinogen I <=> Coproporphyrinogen I. Uroporphyrinogen I <=> Coproporphyrinogen I + 4 CO2 (R04972, EC 4.1.1.37). Catalysed by uroporphyrinogen decarboxylase: 103513590, 103519932.
* Coproporphyrinogen III <=> Coproporphyrin III. Coproporphyrinogen III + 3 Oxygen <=> Coproporphyrin III + 3 Hydrogen peroxide (R04178, EC 1.3.3.15). Catalysed by protoporphyrinogen/coproporphyrinogen III oxidase: 103514350, 103514359, 103514361, 103524025.
* Heme <=> Heme O. Heme + H2O + trans,trans-Farnesyl diphosphate <=> Heme O + Diphosphate (R07411, EC 2.5.1.141). Catalysed by heme o synthase: Cox10 (103506819).
* Heme O <=> Heme A. Heme O + H2O + 2 Acceptor <=> Heme A + 2 Reduced acceptor (R07412, EC 1.17.99.9). Catalysed by heme a synthase: 103513648.
* 3-Phospho-D-glycerate <=> 3-Phospho-D-glyceroyl phosphate. ATP + 3-Phospho-D-glycerate <=> ADP + 3-Phospho-D-glyceroyl phosphate (R01512, EC 2.7.2.3). Catalysed by phosphoglycerate kinase: Pgk (103510946).
* 3-Phospho-D-glycerate <=> 3-Phosphonooxypyruvate. 3-Phospho-D-glycerate + NAD+ <=> 3-Phosphonooxypyruvate + NADH + H+ (R01513, EC 1.1.1.95). Catalysed by D-3-phosphoglycerate dehydrogenase / 2-oxoglutarate reductase: 103511281.
* L-Serine <=> Pyruvate. L-Serine <=> Pyruvate + Ammonia (R00220, EC 4.3.1.17, 4.3.1.19). Catalysed by threonine dehydratase: 103508781; L-serine/L-threonine ammonia-lyase: 103522016.
* L-Serine <=> O-Phospho-L-serine. O-Phospho-L-serine + H2O <=> L-Serine + Orthophosphate (R00582, EC 3.1.3.3). Catalysed by phosphoserine phosphatase: 103507927, 103518123.
* O-Phospho-L-serine <=> 3-Phosphonooxypyruvate. O-Phospho-L-serine + 2-Oxoglutarate <=> 3-Phosphonooxypyruvate + L-Glutamate (R04173, EC 2.6.1.52). Catalysed by phosphoserine aminotransferase: 103516692.
* L-Serine <=> L-Cysteine. L-Serine + Hydrogen sulfide <=> L-Cysteine + H2O (R00891, EC 4.2.1.22). Catalysed by cystathionine beta-synthase: 103512733.
* L-Serine <=> L-Cystathionine. L-Serine + L-Homocysteine <=> L-Cystathionine + H2O (R01290, EC 4.2.1.22). Catalysed by cystathionine beta-synthase: 103512733.
* L-Cystathionine <=> L-Cysteine. L-Cystathionine + H2O <=> L-Cysteine + Ammonia + 2-Oxobutanoate (R01001, EC 4.4.1.1). Catalysed by cystathionine gamma-lyase: Cth (103524609).
* L-Cystathionine <=> L-Homocysteine. L-Cystathionine + H2O <=> L-Homocysteine + Ammonia + Pyruvate (R01286, EC 4.4.1.13). Catalysed by kynurenine---oxoglutarate transaminase / cysteine-S-conjugate beta-lyase / glutamine---phenylpyruvate transaminase: 103510911.
* L-Homocysteine <=> L-Methionine. S-Methyl-L-methionine + L-Homocysteine <=> 2 L-Methionine (R11063, EC 2.1.1.10). Catalysed by homocysteine S-methyltransferase: 103512502, 103512506, 103512891, 103514429.
* D-Glycerate <=> 2-Phospho-D-glycerate. D-Glycerate + ATP <=> 2-Phospho-D-glycerate + ADP (R08572, EC 2.7.1.165). Catalysed by glycerate 2-kinase: 103512809, 103514971, 103521022.
* 2-Phospho-D-glycerate <=> Phosphoenolpyruvate. 2-Phospho-D-glycerate <=> Phosphoenolpyruvate + H2O (R00658, EC 4.2.1.11). Catalysed by enolase 1/2/3: Eno (103518187), 103523284.
* 2-Phospho-D-glycerate <=> 3-Phospho-D-glycerate (R01518, EC 5.4.2.11). Catalysed by 2,3-bisphosphoglycerate-dependent phosphoglycerate mutase: 103523907, 103524649.
* Ammonia <=> L-Glutamine. L-Glutamine + H2O <=> L-Glutamate + Ammonia (R00256, EC 3.5.1.2). Catalysed by glutaminase: GLS (103508916).
* L-Proline <=> (S)-1-Pyrroline-5-carboxylate. L-Proline + NAD+ <=> (S)-1-Pyrroline-5-carboxylate + NADH + H+ (R01248, EC 1.5.1.2). Catalysed by pyrroline-5-carboxylate reductase: P5cr (103505866), 103519402.
* L-Proline <=> (S)-1-Pyrroline-5-carboxylate. L-Proline + NADP+ <=> (S)-1-Pyrroline-5-carboxylate + NADPH + H+ (R01251, EC 1.5.1.2). Catalysed by pyrroline-5-carboxylate reductase: P5cr, 103519402.
* L-Proline <=> (S)-1-Pyrroline-5-carboxylate. L-Proline + Quinone <=> (S)-1-Pyrroline-5-carboxylate + Hydroquinone (R01253, EC 1.5.5.2). Catalysed by proline dehydrogenase: slgA (103516289).
* ATP + Glycerol <=> ADP + sn-Glycerol 3-phosphate (R00847, EC 2.7.1.30). Catalysed by glycerol kinase: 103505115, Gk1 (103506505), 103509832, 103521921.
* ADP <=> ATP. ATP + H2O <=> ADP + Orthophosphate (R00086, EC 3.6.1.15). Catalysed by nucleoside-triphosphatase: 103521748.
* ATP + 1-Acylglycerol <=> ADP + 1-Acyl-sn-glycerol 3-phosphate (R02757, EC 2.7.1.94). Catalysed by acylglycerol kinase: Mulk (103512207).
* Links 1-Acylglycerol and Glycerol. 1-Acylglycerol + H2O <=> Glycerol + Fatty acid (R01351, EC 3.1.1.23). Catalysed by abhydrolase domain-containing protein 16A: 103509612.
* Links Glycerol and D-Glyceraldehyde. Glycerol + NAD+ <=> D-Glyceraldehyde + NADH + H+ (R01036, EC 1.1.1.21). Catalysed by aldehyde reductase: 103524884, 103524897.
* Links D-Glyceraldehyde and D-Glycerate. D-Glyceraldehyde + NAD+ + H2O <=> D-Glycerate + NADH + H+ (R01752, EC 1.2.1.3). Catalysed by aldehyde dehydrogenase (NAD+): Aldh, 103514281; aldehyde dehydrogenase family 7 member A1: Aldh7A1.
* Links Triacylglycerol and 1,2-Diacyl-sn-glycerol. Triacylglycerol + H2O <=> 1,2-Diacyl-sn-glycerol + Fatty acid (R02250, EC 3.1.1.3). Catalysed by pancreatic triacylglycerol lipase: 103509100; pancreatic lipase-related protein 1: 103507659.
* 1,2-Diacyl-sn-glycerol <=> Phosphatidate. Phosphatidate + H2O <=> 1,2-Diacyl-sn-glycerol + Orthophosphate (R02239, EC 3.1.3.4). Catalysed by phospholipid phosphatase: 103508256, 103509045, 103518136, 103518138; phosphatidate phosphatase LPIN: Lpin (103518162).
* Phosphatidylserine <=> Phosphatidylethanolamine. Phosphatidylserine <=> Phosphatidylethanolamine + CO2 (R02055, EC 4.1.1.65). Catalysed by phosphatidylserine decarboxylase: Pisd (103515071).

Name of this pathway: Biosynthesis of secondary metabolites - Diaphorina citri (Asian citrus psyllid)
KEGG pathway dci01110
Class: Pathway map
